Cofactor and Prosthetic Group Biosynthesis in Pontibacter korlensis
Subsystem of KBase model GCF_000973725.1, a genome-scale metabolic model of Pontibacter korlensis. It holds 4 reactions and 8 genes.
The model file names no subsystems; reactions are grouped by the subsystem or pathway that their identifiers have in BiGG, VMH, KEGG or MetaCyc, so a group may be only a fragment of its pathway.

reaction | equation | compartment | EC | gene rule | PMID
rxn08180_c0: Biotin synthase | S-Adenosyl-L-methionine + S + Dethiobiotin -> L-Methionine + H+ + BIOT + 5'-Deoxyadenosine | cytosol | 2.8.1.6 | PKOR_RS12785 | -
rxn05293_c0: 2C-methyl-D-erythritol 2,4 cyclodiphosphate dehydratase | NADH + H+ + 2-C-methyl-D-erythritol2-4-cyclodiphosphate -> H2O + NAD + 1-Hydroxy-2-methyl-2-butenyl 4-diphosphate | cytosol | - | PKOR_RS18680 | -
rxn09310_c0: thiazole phosphate synthesis | ATP + L-Tyrosine + L-Cysteine + 1-deoxy-D-xylulose5-phosphate -> H2O + CO2 + PPi + AMP + L-Alanine + 2 H+ + 4-Methyl-5--2-phosphoethyl-thiazole + 4-Hydroxy-benzylalcohol | cytosol | - | PKOR_RS15620 and PKOR_RS08870 and PKOR_RS15340 and PKOR_RS04445 and PKOR_RS00025 and PKOR_RS15610 | -
rxn10094_c0: S-adenosylmethione:2-demethylmenaquinone methyltransferase | S-Adenosyl-L-methionine + 2-Demethylmenaquinone 8 -> S-Adenosyl-homocysteine + H+ + Menaquinone 8 | cytosol | - | - | -

Genes: PKOR_RS12785, PKOR_RS18680, PKOR_RS15620, PKOR_RS08870, PKOR_RS15340, PKOR_RS04445, PKOR_RS00025, PKOR_RS15610